AGORA2 Escherichia coli p0305293 1: Nucleotide interconversion
Organism: Escherichia coli p0305293 1
77 reactions and 47 genes.

1. 2,3-Cyclic UMP 3-nucleotidohydrolase (23PDE2), EC 3.1.4.16
   2,3-cyclic UMP(1-) + H2O -> 3-UMP(2-) + H+  (cytosol)
   Genes: ECP03052931_RS25395

2. 2,3-Cyclic CMP 3-nucleotidohydrolase (23PDE4), EC 3.1.4.16
   2,3-Cyclic CMP + H2O -> 3-cmp + H+  (cytosol)
   Genes: ECP03052931_RS25395

3. 2,3-Cyclic AMP 3-nucleotidohydrolase (23PDE7), EC 3.1.4.16
   2,3-Cyclic AMP + H2O -> 3-AMP(2-) + H+  (cytosol)
   Genes: ECP03052931_RS25395

4. 2,3-Cyclic GMP 3-nucleotidohydrolase (23PDE9), EC 3.1.4.16
   2,3-Cyclic GMP + H2O -> 3-GMP + H+  (cytosol)
   Genes: ECP03052931_RS25395

5. Adenylate Kinase (ADK1), EC 2.7.4.3
   AMP + ATP <-> 2 ADP  (cytosol)
   Genes: 1116089.3.655_17.peg

6. adenylate kinase (Inorganic triphosphate) (ADK2), EC 2.7.4.3
   AMP + triphosphate(5-) <-> ADP + Diphosphate  (cytosol)
   Genes: ECP03052931_RS03235

7. Adentylate Kinase (GTP) (ADK3), EC 2.7.4.10, 2.7.4.4
   AMP + GTP <-> ADP + GDP  (cytosol)
   Genes: 1116089.3.655_17.peg

8. Adenylate Cyclase (ADNCYC), EC 4.6.1.1
   ATP -> 3,5-cyclic AMP(1-) + Diphosphate  (cytosol)
   Genes: (ECP03052931_RS23295 or ECP03052931_RS19000) or (ECP03052931_RS23295 or ECP03052931_RS19000)

9. ADPribose Diphosphatase (ADPRDP), EC 3.6.1.13
   ADPribose + H2O -> AMP + 2 H+ + alpha-D-Ribose 5-phosphate  (cytosol)
   Genes: ECP03052931_RS18895

10. AMP nucleosidase (AMPN), EC 3.2.2.4
   AMP + H2O -> Adenine + alpha-D-Ribose 5-phosphate  (cytosol)
   Genes: ECP03052931_RS12185

11. adenine deaminase (ADD), EC 3.5.4.2
   Adenine + H2O + H+ -> Hypoxanthine + Ammonium  (cytosol)
   Genes: ECP03052931_RS22535

12. hypoxanthine dehydrogenase (HXAND), EC 1.17.1.4
   H2O + Hypoxanthine + NAD+ -> H+ + NADH + Xanthine  (cytosol)
   Genes: ECP03052931_RS02280 or ECP03052931_RS16895 or ECP03052931_RS16900 or ECP03052931_RS16905

13. Purine-Nucleoside Phosphorylase (Xanthosine) (PUNP7), EC 2.4.2.-, 2.4.2.1
   phosphate + xanthosine <-> alpha-D-Ribose 1-phosphate + Xanthine  (cytosol)
   Genes: ECP03052931_RS00730

14. Purine-Nucleoside Phosphorylase (Adenosine) (PUNP1), EC 2.4.2.1
   Adenosine + phosphate <-> Adenine + alpha-D-Ribose 1-phosphate  (cytosol)
   Genes: ECP03052931_RS00730

15. Ap4A hydrolase (AP4AH), EC 3.6.1.41
   P(1),P(4)-bis(5-adenosyl) tetraphosphate(4-) + H2O -> 2 ADP + 2 H+  (cytosol)
   Genes: ECP03052931_RS01095

16. 3, 5-Bisphosphate Nucleotidase (BPNT), EC 3.1.3.7, 3.1.3.97
   H2O + adenosine 3,5-bismonophosphate(4-) -> AMP + phosphate  (cytosol)
   Genes: ECP03052931_RS25400

17. ATPcytidine 5-Phosphotransferase (CYTDK1), EC 2.7.1.213, 2.7.1.48
   ATP + Cytidine -> ADP + CMP + H+  (cytosol)
   Genes: ECP03052931_RS12805

18. cytidine kinase (GTP) (CYTDK2), EC 2.7.1.213, 2.7.1.48
   Cytidine + GTP -> CMP + GDP + H+  (cytosol)
   Genes: ECP03052931_RS12805

19. Cytidylate Kinase (CMP) (CYTK1), EC 2.7.4.14, 2.7.4.25
   ATP + CMP <-> ADP + CDP  (cytosol)
   Genes: ECP03052931_RS05680

20. adenylate kinase (CTP) (ADK5)
   AMP + CTP <-> ADP + CDP  (cytosol)
   Genes: 1116089.3.655_17.peg

21. Nucleoside-Diphosphate Kinase (ATP:CDP) (NDPK3), EC 2.7.4.6
   ATP + CDP <-> ADP + CTP  (cytosol)
   Genes: ECP03052931_RS15060

22. dCTP deaminase (DCTPD2), EC 3.5.4.13
   CTP + H2O + H+ -> Ammonium + UTP  (cytosol)
   Genes: ECP03052931_RS12800

23. CTP Synthase (NH3) (CTPS1), EC 6.3.4.2
   ATP + Ammonium + UTP -> ADP + CTP + 2 H+ + phosphate  (cytosol)
   Genes: ECP03052931_RS16380

24. ribonucleoside-triphosphate reductase (CTP) (RNTR3), EC 1.17.4.2
   CTP + Reduced thioredoxin -> dCTP + H2O + Oxidized thioredoxin  (cytosol)
   Genes: ECP03052931_RS26265

25. adenylate kinase (dCTP) (ADK8)
   AMP + dCTP <-> ADP + dCDP  (cytosol)
   Genes: 1116089.3.655_17.peg

26. Cytidylate Kinase (dCMP) (CYTK2), EC 2.7.4.13, 2.7.4.14, 2.7.4.25
   ATP + dCMP <-> ADP + dCDP  (cytosol)
   Genes: ECP03052931_RS05680

27. Nucleoside-Diphosphate Kinase (ATP:dCDP) (NDPK7), EC 2.7.4.6
   ATP + dCDP <-> ADP + dCTP  (cytosol)
   Genes: ECP03052931_RS15060

28. dCTP deaminase (DCTPD), EC 3.5.4.13
   dCTP + H2O + H+ -> dUTP + Ammonium  (cytosol)
   Genes: ECP03052931_RS12800

29. adenylate kinase (dUTP) (ADK11)
   AMP + dUTP <-> ADP + dUDP  (cytosol)
   Genes: 1116089.3.655_17.peg

30. Nucleoside-Diphosphate Kinase (ATP:dUDP) (NDPK6), EC 2.7.4.6
   ATP + dUDP <-> ADP + dUTP  (cytosol)
   Genes: ECP03052931_RS15060

31. UTPcytidine 5-phosphotransferase (CYTDK4), EC 2.7.1.48
   Cytidine + UTP -> CMP + H+ + UDP  (cytosol)
   Genes: ECP03052931_RS12805

32. Nucleoside-Diphosphate Kinase (ATP:UDP) (NDPK2), EC 2.7.4.6
   ATP + UDP <-> ADP + UTP  (cytosol)
   Genes: 1116089.3.3017_16.peg

33. ribonucleoside-triphosphate reductase (UTP) (RNTR4), EC 1.17.4.2
   Reduced thioredoxin + UTP -> dUTP + H2O + Oxidized thioredoxin  (cytosol)
   Genes: ECP03052931_RS26265

34. Uridine triphosphate:AMP phosphotransferase (UTPATPT), EC 2.7.4.10
   AMP + UTP <-> ADP + UDP  (cytosol)
   Genes: 1116089.3.655_17.peg

35. Ribonucleoside-Diphosphate Reductase (CDP) (RNDR3), EC 1.17.4.1
   CDP + Reduced thioredoxin -> dCDP + H2O + Oxidized thioredoxin  (cytosol)
   Genes: ECP03052931_RS13730 or (ECP03052931_RS15730 and ECP03052931_RS15725 and ECP03052931_RS15735) or ECP03052931_RS13725

36. Deoxyguanylate Kinase (dGMP:ATP) (DGK1), EC 2.7.4.12, 2.7.4.13, 2.7.4.8
   ATP + dGMP <-> ADP + dGDP  (cytosol)
   Genes: ECP03052931_RS24735 or ECP03052931_RS22380

37. adenylate kinase (dGTP) (ADK9)
   AMP + dGTP <-> ADP + dGDP  (cytosol)
   Genes: 1116089.3.655_17.peg

38. Nucleoside-Diphosphate Kinase (ATP:dGDP) (NDPK5), EC 2.7.4.6
   ATP + dGDP <-> ADP + dGTP  (cytosol)
   Genes: ECP03052931_RS15060

39. Deoxyuridine Kinase (ATP:Deoxyuridine) (DURIK1), EC 2.7.1.145, 2.7.1.21
   ATP + Deoxyuridine -> ADP + dUMP + H+  (cytosol)
   Genes: ECP03052931_RS07630

40. Thymidylate Synthase (TMDS), EC 2.1.1.45
   dUMP + 5,10-Methylenetetrahydrofolate -> 7,8-Dihydrofolate + dTMP  (cytosol)
   Genes: 1116089.3.3327_20.peg

41. DTMP Kinase (DTMPK), EC 2.7.4.12, 2.7.4.13, 2.7.4.9
   ATP + dTMP -> ADP + dTDP  (cytosol)
   Genes: ECP03052931_RS06685

42. adenylate kinase (dTTP) (ADK10)
   AMP + dTTP <-> ADP + dTDP  (cytosol)
   Genes: 1116089.3.655_17.peg

43. Nucleoside-Diphosphate Kinase (ATP:dTDP) (NDPK4), EC 2.7.4.6
   ATP + dTDP <-> ADP + dTTP  (cytosol)
   Genes: ECP03052931_RS15060

44. Deoxyuridine Phosphorylase (DURIPP), EC 2.4.2.1, 2.4.2.2, 2.4.2.3, 2.4.2.4
   Deoxyuridine + phosphate <-> 2-Deoxy-D-ribose 1-phosphate + uracil  (cytosol)
   Genes: ECP03052931_RS00730

45. guanosine-5-triphosphate,3-diphosphate diphosphatase (GTPDPDP), EC 3.6.1.40
   Guanosine 3-diphosphate 5-triphosphate + H2O -> H+ + phosphate + Guanosine 3,5-bis(diphosphate)  (cytosol)
   Genes: ECP03052931_RS23150

46. guanosine-3,5-bis(diphosphate) 3-diphosphatase (PPGPPDP), EC 3.1.7.2
   H2O + Guanosine 3,5-bis(diphosphate) -> GDP + Diphosphate  (cytosol)
   Genes: ECP03052931_RS16400 or ECP03052931_RS22390

47. Inosine hydrolase (INSH), EC 3.2.2.8
   H2O + Inosine -> Hypoxanthine + D-ribose  (cytosol)
   Genes: ECP03052931_RS13375 or ECP03052931_RS00985

48. Nucleoside-Diphosphate Kinase (ATP:GDP) (NDPK1), EC 2.7.4.6
   ATP + GDP <-> ADP + GTP  (cytosol)
   Genes: ECP03052931_RS15060

49. 5-Nucleotidase (dAMP) (NTD6), EC 3.1.3.5, 3.1.3.89
   dAMP(2-) + H2O -> 2-deoxyadenosine + phosphate  (cytosol)
   Genes: ECP03052931_RS03265

50. Deoxyadenosine Deaminase (DADA), EC 3.5.4.4
   2-deoxyadenosine + H2O + H+ -> Deoxyinosine + Ammonium  (cytosol)
   Genes: ECP03052931_RS10260

51. 5-Nucleotidase (AMP) (NTD7), EC 3.1.3.5
   AMP + H2O -> Adenosine + phosphate  (cytosol)
   Genes: ECP03052931_RS03265

52. 5-Nucleotidase (dGMP) (NTD8), EC 3.1.3.5, 3.1.3.89
   dGMP + H2O -> Deoxyguanosine + phosphate  (cytosol)
   Genes: ECP03052931_RS03265

53. Ribonucleoside-Diphosphate Reductase (ADP) (RNDR1), EC 1.17.4.1
   ADP + Reduced thioredoxin -> dADP + H2O + Oxidized thioredoxin  (cytosol)
   Genes: ECP03052931_RS13730 or (ECP03052931_RS15735 and ECP03052931_RS15725 and ECP03052931_RS15730) or ECP03052931_RS13725

54. adenylate kinase (dATP) (ADK7)
   AMP + dATP <-> ADP + dADP  (cytosol)
   Genes: 1116089.3.655_17.peg

55. guanylate kinase (GMPdATP) (GK2), EC 2.7.4.8
   dATP + GMP <-> dADP + GDP  (cytosol)
   Genes: ECP03052931_RS22380 or ECP03052931_RS24735

56. Nucleoside-Diphosphate Kinase (ATP:dADP) (NDPK8), EC 2.7.4.6
   ATP + dADP <-> ADP + dATP  (cytosol)
   Genes: ECP03052931_RS15060

57. ATP:AMP Phosphotransferase Ec:2.7.4.11 (r0345)
   ATP + dAMP(2-) <-> ADP + dADP  (cytosol)
   Genes: ECP03052931_RS03235

58. Ribonucleoside-Diphosphate Reductase (GDP) (RNDR2), EC 1.17.4.1
   GDP + Reduced thioredoxin -> dGDP + H2O + Oxidized thioredoxin  (cytosol)
   Genes: ECP03052931_RS13730 or (ECP03052931_RS15730 and ECP03052931_RS15725 and ECP03052931_RS15735) or ECP03052931_RS13725

59. Ribonucleoside-Diphosphate Reductase (UDP) (RNDR4), EC 1.17.4.1
   Reduced thioredoxin + UDP -> dUDP + H2O + Oxidized thioredoxin  (cytosol)
   Genes: ECP03052931_RS13730 or (ECP03052931_RS15735 and ECP03052931_RS15730 and ECP03052931_RS15725) or ECP03052931_RS13725

60. ribonucleoside-triphosphate reductase (ATP) (RNTR1), EC 1.17.4.2
   ATP + Reduced thioredoxin -> dATP + H2O + Oxidized thioredoxin  (cytosol)
   Genes: ECP03052931_RS26265

61. ribonucleoside-triphosphate reductase (GTP) (RNTR2), EC 1.17.4.2
   GTP + Reduced thioredoxin -> dGTP + H2O + Oxidized thioredoxin  (cytosol)
   Genes: ECP03052931_RS26265

62. Sulfate Adenylyltransferase (SADT), EC 2.7.7.4
   ATP + H+ + sulfate -> 5-adenylyl sulfate(2-) + Diphosphate  (cytosol)
   Genes: 1116089.3.3242_9.peg or 1116089.3.3243_10.peg

63. Adenylyl-Sulfate Kinase (ADSK), EC 2.7.1.25
   5-adenylyl sulfate(2-) + ATP -> ADP + H+ + Phosphoadenosine phosphosulfate  (cytosol)
   Genes: 1116089.3.3241.peg

64. Thymidine Kinase (ATP:Thymidine) (TMDK1), EC 2.7.1.145, 2.7.1.21
   ATP + Thymidine -> ADP + dTMP + H+  (cytosol)
   Genes: ECP03052931_RS07630

65. UMP Kinase (UMPK), EC 2.7.4.14, 2.7.4.22, 2.7.4.4
   ATP + UMP <-> ADP + UDP  (cytosol)

66. Adenylosuccinate Synthase (ADSS), EC 6.3.4.4
   L-aspartate + GTP + IMP -> N6-(1,2-Dicarboxyethyl)-AMP + GDP + 2 H+ + phosphate  (cytosol)
   Genes: 1116089.3.5025.peg

67. ITPcytidine 5-phosphotransferase (CYTDK3), EC 2.7.4.14
   Cytidine + ITP(3-) -> CMP + H+ + IDP(3-)  (cytosol)
   Genes: ECP03052931_RS05680

68. Nucleoside-Diphosphate Kinase (ATP:IDP) (NDPK9), EC 2.7.4.6
   ATP + IDP(3-) <-> ADP + ITP(3-)  (cytosol)
   Genes: ECP03052931_RS15060

69. Guanylate Kinase (GMP:ATP) (GK1), EC 2.7.4.8
   ATP + GMP <-> ADP + GDP  (cytosol)
   Genes: ECP03052931_RS22380 or ECP03052931_RS24735

70. GMP Reductase (GMPR), EC 1.7.1.7
   GMP + 2 H+ + NADPH -> IMP + NADP+ + Ammonium  (cytosol)
   Genes: 1116089.3.277.peg

71. IMP Dehydrogenase (IMPD), EC 1.1.1.205
   H2O + IMP + NAD+ -> H+ + NADH + Xanthosine 5-phosphate  (cytosol)
   Genes: 1116089.3.3006_19.peg

72. GMP Synthase (GMPS2), EC 6.3.5.2
   ATP + L-glutamine + H2O + Xanthosine 5-phosphate -> AMP + L-glutamate + GMP + 2 H+ + Diphosphate  (cytosol)
   Genes: 1116089.3.3007_17.peg

73. 5-Nucleotidase (GMP) (NTD9), EC 3.1.3.5
   GMP + H2O -> Guanosine + phosphate  (cytosol)
   Genes: ECP03052931_RS03265

74. Guanosine ribohydrolase (GNNUC), EC 3.2.2.1
   Guanosine + H2O -> Guanine + D-ribose  (cytosol)
   Genes: ECP03052931_RS13375 or ECP03052931_RS00985

75. guanosine kinase (GSNK), EC 2.7.1.73
   ATP + Guanosine -> ADP + GMP + H+  (cytosol)
   Genes: ECP03052931_RS03250

76. 5-Nucleotidase (XMP) (NTD10), EC 3.1.3.5
   H2O + Xanthosine 5-phosphate -> phosphate + xanthosine  (cytosol)
   Genes: ECP03052931_RS03265

77. Xanthosine hydrolase (XTSNH), EC 3.2.2.8
   H2O + xanthosine -> D-ribose + Xanthine  (cytosol)
   Genes: ECP03052931_RS00985 or ECP03052931_RS13375

Genes: ECP03052931_RS25395, ECP03052931_RS22535, 1116089.3.655_17.peg, ECP03052931_RS03235, ECP03052931_RS23295, ECP03052931_RS19000, ECP03052931_RS18895, 1116089.3.3241.peg, 1116089.3.5025.peg, ECP03052931_RS12185, ECP03052931_RS01095, ECP03052931_RS25400, ECP03052931_RS16380, ECP03052931_RS12805, ECP03052931_RS05680, ECP03052931_RS10260, ECP03052931_RS12800, ECP03052931_RS24735, ECP03052931_RS22380, ECP03052931_RS06685, ECP03052931_RS07630, ECP03052931_RS00730, 1116089.3.277.peg, 1116089.3.3007_17.peg, ECP03052931_RS13375, ECP03052931_RS00985, ECP03052931_RS03250, ECP03052931_RS23150, ECP03052931_RS02280, ECP03052931_RS16895, ECP03052931_RS16900, ECP03052931_RS16905, 1116089.3.3006_19.peg, ECP03052931_RS15060, 1116089.3.3017_16.peg, ECP03052931_RS03265, ECP03052931_RS16400, ECP03052931_RS22390, ECP03052931_RS13730, ECP03052931_RS15735, ECP03052931_RS15725, ECP03052931_RS15730, ECP03052931_RS13725, ECP03052931_RS26265, 1116089.3.3242_9.peg, 1116089.3.3243_10.peg, 1116089.3.3327_20.peg